Phenylalanine, tyrosine and tryptophan biosynthesis in Lacticaseibacillus rhamnosus
Subsystem of Lactobacillus rhamnosus strain 699_LRHA (Tjmoutinho/Lactobacillus), a genome-scale metabolic model of Lacticaseibacillus rhamnosus. It holds 6 reactions and 7 genes.
The model file names no subsystems; reactions are grouped by the subsystem or pathway that their identifiers have in BiGG, VMH, KEGG or MetaCyc, so a group may be only a fragment of its pathway.

reaction | equation | compartment | EC | gene rule | PMID
rxn01270_c: L-arogenate:2-oxoglutarate aminotransferase | Oxaloacetate + Pretyrosine ⇌ L-Aspartate + Prephenate | cytosol | 2.6.1.57, 2.6.1.78 | 47715__SBML_DOTmSBML_DOT__peg_._1561 or 47715__SBML_DOTmSBML_DOT__peg_._298 | -
rxn00791_c: N-(5-Phospho-D-ribosyl)anthranilate:pyrophosphate phosphoribosyl-transferase | Anthranilate + PRPP → PPi + H+ + N-5-phosphoribosyl-anthranilate | cytosol | 2.4.2.18 | 47715__SBML_DOTmSBML_DOT__peg_._2181 | -
rxn02508_c: N-(5-Phospho-beta-D-ribosyl)anthranilate ketol-isomerase | N-5-phosphoribosyl-anthranilate ⇌ 1-(2-carboxyphenylamino)-1-deoxyribulose 5-phosphate | cytosol | 5.3.1.24 | 47715__SBML_DOTmSBML_DOT__peg_._2183 | -
rxn02507_c: 1-(2-Carboxyphenylamino)-1-deoxy-D-ribulose-5-phosphate carboxy-lyase(cyclizing) | H+ + 1-(2-carboxyphenylamino)-1-deoxyribulose 5-phosphate → H2O + CO2 + Indoleglycerol phosphate | cytosol | 4.1.1.48 | 47715__SBML_DOTmSBML_DOT__peg_._2182 | -
rxn01682_c: (1S,2R)-1-C-(indol-3-yl)glycerol 3-phosphate D-glyceraldehyde-3-phosphate-lyase | Indoleglycerol phosphate ⇌ Glyceraldehyde3-phosphate + indol | cytosol | 4.1.2.8, 4.2.1.20 | 47715__SBML_DOTmSBML_DOT__peg_._2184 and 47715__SBML_DOTmSBML_DOT__peg_._2185 | -
rxn00474_c: L-serine hydro-lyase (adding indole; L-tryptophan-forming) | L-Serine + indol → H2O + L-Tryptophan | cytosol | 4.2.1.122, 4.2.1.20 | 47715__SBML_DOTmSBML_DOT__peg_._2184 and 47715__SBML_DOTmSBML_DOT__peg_._2185 | -